One subsystem of AGORA2 Salmonella enterica subsp enterica serovar Agona str 02 O 05, a genome-scale metabolic model of Salmonella enterica subsp enterica serovar Agona str 02 O 05, version 2.01: 3 reactions and 1 gene.

reaction | equation | compartment | EC | gene rule | PMID
3-fluorocyclohexadiene-cis,cis-1,2-diol-1-carboxylate:NAD+oxidoreductase (decarboxylating) | 3-Fluorocyclohexadiene-cis,cis-1,2-diol-1-carboxylate + NAD+ → 3-Fluorocatechol + CO2 + NADH | cytosol | - | WP_001112174.1 | -
4-fluorocyclohexadiene-cis,cis-1,2-diol-1-carboxylate:NAD+oxidoreductase (decarboxylating) | 4-Fluorocyclohexadiene-cis,cis-1,2-diol-1-carboxylate + NAD+ ⇌ 4-Fluorocatechol + CO2 + NADH | cytosol | - | WP_001112174.1 | -
5-Fluorocyclohexadiene-cis,cis-1,2-diol-1-carboxylate:NAD+oxidoreductase (decarboxylating) | 5-Fluorocyclohexadiene-cis,cis-1,2-diol-1-carboxylate + NAD+ ⇌ 4-Fluorocatechol + CO2 + NADH | cytosol | - | WP_001112174.1 | -

Subsystem: Fluorobenzoate degradation